draft (Fxe/biomodels): Carotenoid biosynthesis
Organism: an organism or community that the file does not name
21 reactions.

reaction | equation | compartment | EC | gene rule | PMID
geranylgeranyl-diphosphate:geranylgeranyl-diphosphate geranylgeranyltransferase | 2 Geranylgeranyl diphosphate -> Diphosphate + Prephytoene diphosphate | cytoplasm | 2.5.1.32 | - | -
prephytoene diphosphate:geranylgeranyl-diphosphate geranylgeranyltransferase | Prephytoene diphosphate -> Diphosphate + 15-cis-Phytoene | cytoplasm | 2.5.1.32 | - | -
15-cis-phytoene:plastoquinone oxidoreductase | Plastoquinone + 15-cis-Phytoene <-> all-trans-Phytofluene + Plastoquinol | cytoplasm | 1.3.5.5 | - | -
15-cis-phytoene:acceptor oxidoreductase | Plastoquinone + all-trans-Phytofluene <-> all-trans-zeta-Carotene + Plastoquinol | cytoplasm | 1.3.5.5, 1.3.99.28, 1.3.99.29, 1.3.99.30, 1.3.99.31 | - | -
zeta-Carotene, hydrogen-donor:oxygen oxidoreductase | Oxygen + all-trans-zeta-Carotene + Plastoquinol <-> 2 H2O + Plastoquinone + all-trans-Neurosporene | cytoplasm | 1.3.5.6, 1.3.99.26, 1.3.99.28, 1.3.99.30, 1.3.99.31 | - | -
15-cis-phytoene:plastoquinone oxidoreductase | Plastoquinone + 15-cis-Phytoene -> Plastoquinol + 15_9-dicis-Phytofluene | cytoplasm | 1.3.5.5 | - | -
15,9'-dicis-phytofluene:plastoquinone oxidoreductase | Plastoquinone + 15_9-dicis-Phytofluene -> Plastoquinol + 9 15 9-tricis-zeta-Carotene | cytoplasm | 1.3.5.5 | - | -
9,15,9'-tricis-zeta-carotene cis-trans-isomerase | 9 15 9-tricis-zeta-Carotene -> 9_9-dicis-zeta-Carotene | cytoplasm | 5.2.1.12 | - | -
9,9'-dicis-zeta-carotene:quinone oxidoreductase | Plastoquinone + 9_9-dicis-zeta-Carotene -> Plastoquinol + 7,9,9'-tricis-Neurosporene; | cytoplasm | 1.3.5.6 | - | -
7,9,9'-tricis-neurosporene:quinone oxidoreductase | Plastoquinone + 7,9,9'-tricis-Neurosporene; -> 7 9 7 9-tetracis-Lycopene + Plastoquinol | cytoplasm | 1.3.5.6 | - | -
7,9,7,9-tetracis-lycopene cis-trans-isomerase | 7 9 7 9-tetracis-Lycopene <-> Lycopene | cytoplasm | 5.2.1.13 | - | -
carotenoid beta-end group lyase | Lycopene -> gamma-Carotene | cytoplasm | 2.5.1.32 | - | -
carotenoid beta-end group lyase | gamma-Carotene -> beta-Carotene | cytoplasm | 2.5.1.32 | - | -
beta-carotene,NADH:oxygen 3-oxidoreductase | NADH + Oxygen + H+ + beta-Carotene <-> H2O + NAD+ + beta-Cryptoxanthin | cytoplasm | 1.14.13.129 | - | -
beta-carotene hydroxylase | NADH + Oxygen + H+ + beta-Cryptoxanthin <-> H2O + NAD+ + Zeaxanthin | cytoplasm | 1.14.13.129 | - | -
lycopene epsilon cyclase | Lycopene <-> delta-Carotene | cytoplasm | 5.5.1.18 | - | -
carotenoid beta-end group lyase (decyclizing) | delta-Carotene <-> alpha-Carotene | cytoplasm | 5.5.1.19 | - | -
carotenoid psi-end group lyase (decyclizing) | delta-Carotene <-> epsilon-Carotene | cytoplasm | 5.5.1.18 | - | -
Neurosporene, hydrogen-donor:oxygen oxidoreductase | Oxygen + all-trans-Neurosporene + Plastoquinol -> 2 H2O + Plastoquinone + Lycopene | cytoplasm | 1.3.5.6, 1.3.99.26, 1.3.99.30, 1.3.99.31 | - | -
carotenoid beta-end group lyase (decyclizing) | all-trans-Neurosporene -> beta-Zeacarotene | cytoplasm | 5.5.1.19 | - | -
lycopene beta cyclase | beta-Zeacarotene -> 7,8-Dihydro-beta-carotene | cytoplasm | 5.5.1.19 | - | -